Peptidoglycan biosynthesis in Terriglobus roseus (strain DSM 18391 / NRRL B-41598 / KBS 63)
Subsystem of Path2Models BMID000000142588, a genome-scale metabolic model of Terriglobus roseus (strain DSM 18391 / NRRL B-41598 / KBS 63). It holds 14 reactions and 10 genes.
The model assigns no subsystems; reactions are grouped by the KEGG pathway of their KEGG reaction, so a group may be only a fragment of its pathway. Arrows are two-way because the pipeline did not curate directions.

1. UDP-N-acetylmuramoyl-L-alanyl-D-glutamyl-meso-2,6-diaminoheptanedioate:D-alanyl-D-alanine ligase(ADP-forming), EC 6.3.2.10, 6.3.2.15
   H(+) + UDP-N-acetylmuramoyl-L-alanyl-D-glutamyl-6-carboxy-L-lysyl-D-alanyl-D-alanine + ADP + phosphate <=> UDP-N-acetylmuramoyl-L-alanyl-D-gamma-glutamyl-meso-2,6-diaminoheptanedioate(4-) + ATP + D-alanyl-D-alanine  (intracellular)
   Genes: Terro_3448

2. D-alanine:D-alanine ligase (ADP-forming), EC 6.3.2.4
   H(+) + D-alanyl-D-alanine + ADP + phosphate <=> 2 D-alanine zwitterion + ATP  (intracellular)
   Genes: Terro_3949

3. UDP-N-acetylmuramoyl-L-alanyl-D-glutamyl-L-lysine:alanyl-D-alanine ligase (ADP-forming), EC 6.3.2.10
   H(+) + ADP + UDP-N-acetyl-alpha-D-muramoyl-L-alanyl-gamma-D-glutamyl-L-lysyl-D-alanyl-D-alanine + phosphate <=> ATP + D-alanyl-D-alanine + UDP-N-acetylmuramoyl-L-alanyl-D-gamma-glutamyl-L-lysine(3-)  (intracellular)
   Genes: Terro_3448

4. UDP-N-acetylmuramoyl-L-alanyl-D-glutamate:(L)-meso-2,6-diaminoheptanedioate gamma-ligase (ADP-forming), EC 6.3.2.13
   H(+) + UDP-N-acetylmuramoyl-L-alanyl-D-gamma-glutamyl-meso-2,6-diaminoheptanedioate(4-) + ADP + phosphate <=> ATP + meso-2,6-diaminopimelic acid dizwitterion + UDP-N-acetylmuramoyl-L-alanyl-D-glutamate(4-)  (intracellular)
   Genes: Terro_3449

5. UDP-N-acetylmuramoyl-L-alanine:D-glutamate ligase(ADP-forming), EC 6.3.2.9
   H(+) + ADP + phosphate + UDP-N-acetylmuramoyl-L-alanyl-D-glutamate(4-) <=> UDP-N-acetylmuramoyl-L-alaninate(3-) + ATP + D-glutamate  (intracellular)
   Genes: Terro_3446

6. UDP-N-acetylmuramate:L-alanine ligase (ADP-forming), EC 6.3.2.8
   H(+) + UDP-N-acetylmuramoyl-L-alaninate(3-) + ADP + phosphate <=> ATP + L-alanine zwitterion + UDP-N-acetyl-alpha-D-muramate  (intracellular)
   Genes: Terro_3441

7. UDP-N-acetylmuramate:NADP+ oxidoreductase, EC 1.1.1.158
   H(+) + NADH(2-) + UDP-N-acetyl-3-O-(1-carboxylatovinyl)-alpha-D-glucosamine <=> UDP-N-acetyl-alpha-D-muramate + NAD(+)  (intracellular)
   Genes: Terro_3219

8. UDP-N-acetylmuramate:NADP+ oxidoreductase, EC 1.1.1.158
   H(+) + UDP-N-acetyl-3-O-(1-carboxylatovinyl)-alpha-D-glucosamine + NADPH <=> NADP(+) + UDP-N-acetyl-alpha-D-muramate  (intracellular)
   Genes: Terro_3219

9. undecaprenyl-diphosphate phosphohydrolase, EC 3.6.1.27
   H2O + Undecaprenyl diphosphate <=> H(+) + ditrans,octacis-undecaprenyl phosphate + phosphate  (intracellular)
   Genes: Terro_3314

10. UDPMurAc(oyl-L-Ala-D-gamma-Glu-L-Lys-D-Ala-D-Ala):undecaprenyl-phosphate phospho-N-acetylmuramoyl-pentapeptide-transferase, EC 2.7.8.13
   undecaprenyldiphosphonato-N-acetylmuramoyl-L-alanyl-D-gamma-glutamyl-L-lysyl-D-alanyl-D-alanine + UMP(2-) <=> UDP-N-acetyl-alpha-D-muramoyl-L-alanyl-gamma-D-glutamyl-L-lysyl-D-alanyl-D-alanine + ditrans,octacis-undecaprenyl phosphate  (intracellular)
   Genes: Terro_3447

11. UDP-N-acetylmuramoyl-L-alanyl-gamma-D-glutamyl-meso-2,6-diaminopimeloyl-D-alanyl-D-alanine:undecaprenyl-phosphate phospho-N-acetylmuramoyl-pentapeptide-transferase, EC 2.7.8.13
   UDP-N-acetylmuramoyl-L-alanyl-D-glutamyl-6-carboxy-L-lysyl-D-alanyl-D-alanine + ditrans,octacis-undecaprenyl phosphate <=> N-acetylmuramoyl-L-alanyl-D-glutamyl-meso-2,6-diaminopimelyl-D-alanyl-D-alanine-diphosphoundecaprenol + UMP(2-)  (intracellular)
   Genes: Terro_3447

12. UDP-N-acetyl-D-glucosamine:undecaprenyl-diphospho-N-acetylmuramoyl-L-alanyl-gamma-D-glutamyl-meso-2,6-diaminopimeloyl-D-alanyl-D-alanine 4-beta-N-acetylglucosaminlytransferase, EC 2.4.1.227
   H(+) + N-acetylmuramoyl-L-alanyl-D-glutamyl-meso-2,6-diaminopimelyl-D-alanyl-D-alanine-diphosphoundecaprenyl-N-acetylglucosamine + UDP <=> N-acetylmuramoyl-L-alanyl-D-glutamyl-meso-2,6-diaminopimelyl-D-alanyl-D-alanine-diphosphoundecaprenol + UDP-N-acetyl-alpha-D-glucosamine(2-)  (intracellular)
   Genes: Terro_3444

13. Phosphoenolpyruvate:UDP-N-acetyl-D-glucosamine 1-carboxyvinyl-transferase, EC 2.5.1.7
   UDP-N-acetyl-alpha-D-glucosamine(2-) + phosphoenolpyruvate <=> UDP-N-acetyl-3-O-(1-carboxylatovinyl)-alpha-D-glucosamine + phosphate  (intracellular)
   Genes: Terro_1392

14. UDP-N-acetyl-D-glucosamine:N-acetyl-alpha-D-muramyl(oyl-L-Ala-gamma-D-Glu-L-Lys-D-Ala-D-Ala)-diphosphoundecaprenol 4-beta-N-acetylglucosaminlytransferase, EC 2.4.1.227
   H(+) + undecaprenyldiphosphonato-N-acetyl-(N-acetylglucosaminyl)muramoyl-L-alanyl-gamma-D-glutamyl-L-lysyl-D-alanyl-D-alanine + UDP <=> undecaprenyldiphosphonato-N-acetylmuramoyl-L-alanyl-D-gamma-glutamyl-L-lysyl-D-alanyl-D-alanine + UDP-N-acetyl-alpha-D-glucosamine(2-)  (intracellular)
   Genes: Terro_3444

Genes: Terro_3448, Terro_3449, Terro_3441, Terro_3446, Terro_3949, Terro_1392, Terro_3219, Terro_3314, Terro_3444, Terro_3447